1898205.8 (emmamglass/ProbioticsAndWomensHealth): Ubiquinone and other terpenoid-quinone biosynthesis
Organism: Oscillospiraceae bacterium
13 reactions and 10 genes.
The model file names no subsystems; reactions are grouped by the subsystem or pathway that their identifiers have in BiGG, VMH, KEGG or MetaCyc, so a group may be only a fragment of its pathway.
The model names genes by KEGG entries, such as ipa:Isop_1159. These are probably homologs, not this organism's own genes.

1. R08774 (rxn15783_c), EC 2.1.1.201
   2-Polyprenyl-6-methoxy-1,4-benzoquinone + S-Adenosyl-L-methionine ⇌ 2-Polyprenyl-3-methyl-6-methoxy-1,4-benzoquinone + S-Adenosyl-homocysteine + H+  (cytosol)
   Genes: ipa:Isop_1159 or hea:HL652_14995

2. S-Adenosyl-L-Methione:Demethylmenaquinone Methyltransferase (rxn06831_c), EC 2.1.1.163
   2dmmq7 + S-Adenosyl-L-methionine ⇌ mql7 + S-Adenosyl-homocysteine + H+  (cytosol)
   Genes: ipa:Isop_1159 or hea:HL652_14995

3. S-adenosyl-L-methione:demethylmenaquinol methyltransferase (rxn16584_c), EC 2.1.1.163
   Demethylmenaquinol + S-Adenosyl-L-methionine ⇌ Menaquinol + S-Adenosyl-homocysteine + H+  (cytosol)
   Genes: ipa:Isop_1159 or hea:HL652_14995

4. R05614 (rxn32357_c), EC 2.1.1.64
   2-Octaprenyl-3-methyl-5-hydroxy-6-methoxy-1,4-benzoquinone + S-Adenosyl-L-methionine ⇌ Ubiquinone-8 + S-Adenosyl-homocysteine + 3 H+  (cytosol)
   Genes: psab:PSAB_06520 or opr:Ocepr_0155

5. S-Adenosyl-L-Methionine:3-(All-Trans-Octaprenyl)Benzene-1,2-Diol 2-O-Methyltransferase (rxn03395_c), EC 2.1.1.222
   2-Octaprenyl-6-hydroxyphenol + S-Adenosyl-L-methionine ⇌ 2-Octaprenyl-6-methoxyphenol + S-Adenosyl-homocysteine + H+  (cytosol)
   Genes: psab:PSAB_06520 or opr:Ocepr_0155

6. S-Adenosyl-L-Methionine:3-Polyprenylcatechol 1-O-Methyltransferase; (rxn33220_c), EC 2.1.1.-, 2.1.1.222
   3-Polyprenylcatechol + S-Adenosyl-L-methionine ⇌ 2-Polyprenyl-6-methoxyphenol + S-Adenosyl-homocysteine + H+  (cytosol)
   Genes: psab:PSAB_06520 or opr:Ocepr_0155

7. R08781 (rxn15785_c), EC 2.1.1.114, 2.1.1.64
   2-Polyprenyl-3-methyl-5-hydroxy-6-methoxy-1,4-benzoquinone + S-Adenosyl-L-methionine ⇌ Q + S-Adenosyl-homocysteine  (cytosol)
   Genes: psab:PSAB_06520 or opr:Ocepr_0155

8. Nadh:Menaquinone Oxidoreductase (rxn11156_c), EC 1.6.5.2
   NADH + H+ + mql7 ⇌ NAD + Menaquinol  (cytosol)
   Genes: mod:AS202_12745 or mtp:Mthe_1261 or dat:HRM2_16600

9. rxn03397_c, EC 2.1.1.201
   2-Octaprenyl-6-methoxy-1,4-benzoquinone + S-Adenosyl-L-methionine → 2-Octaprenyl-3-methyl-6-methoxy-1,4-benzoquinone + S-Adenosyl-homocysteine + H+  (cytosol)
   Genes: ipa:Isop_1159 or hea:HL652_14995

10. rxn04674 (rxn04674_c), EC 2.1.1.163
   Demethylphylloquinone + S-Adenosyl-L-methionine → Vitamin K1 + S-Adenosyl-homocysteine + H+  (cytosol)
   Genes: ipa:Isop_1159 or hea:HL652_14995

11. Tyrosine Transaminase (rxn37937_c), EC 2.6.1.1, 2.6.1.5, 2.6.1.57
   L-Tyrosine + 2-Oxoglutarate ⇌ p-hydroxyphenylpyruvate + L-Glutamate  (cytosol)
   Genes: mdv:C5Q96_00430 or capr:EQM14_08115

12. RXN-2562 (rxn23800_c), EC 2.1.1.95
   delta-Tocopherol + S-Adenosyl-L-methionine → beta-Tocopherol + S-Adenosyl-homocysteine + H+  (cytosol)
   Genes: lbo:LBWT_42280

13. S-adenosyl-L-methionine:gamma-tocopherol 5-O-methyltransferase (rxn27334_c), EC 2.1.1.95
   gamma-Tocopherol + S-Adenosyl-L-methionine → Vitamin E + S-Adenosyl-homocysteine + H+  (cytosol)
   Genes: lbo:LBWT_42280